Biosynthesis of unsaturated fatty acids in Listeria monocytogenes J0161
Subsystem of Path2Models BMID000000142620, a genome-scale metabolic model of Listeria monocytogenes J0161. It holds 5 reactions and 7 genes.
The model assigns no subsystems; reactions are grouped by the KEGG pathway of their KEGG reaction, so a group may be only a fragment of its pathway. Arrows are two-way because the pipeline did not curate directions.

1. R07765, EC 1.3.1.93
   H(+) + NADH(2-) + (2E)-Octadecenoyl-[acp] <=> Octadecanoyl-[acyl-carrier protein] + NAD(+)  (intracellular)
   Genes: LMOG_00757 or LMOG_00925

2. R07764, EC 4.2.1.134
   H2O + (2E)-Octadecenoyl-[acp] <=> 3-Hydroxyoctadecanoyl-[acp]  (intracellular)
   Genes: LMOG_02336

3. R07763, EC 1.1.1.100
   H(+) + 3-Oxostearoyl-[acp] + NADPH <=> 3-Hydroxyoctadecanoyl-[acp] + NADP(+)  (intracellular)
   Genes: LMOG_00309 or LMOG_01433 or LMOG_01676

4. R07759, EC 1.1.1.-, 1.1.1.211, 1.1.1.330
   H(+) + 3-oxooctadecanoyl-CoA(4-) + NADPH <=> 3-hydroxyoctadecanoyl-CoA(4-) + NADP(+)  (intracellular)
   Genes: LMOG_00309 or LMOG_01433 or LMOG_01676

5. R07762, EC 2.3.1.179, 2.3.1.199, 2.3.1.41
   CO(2) + 3-Oxostearoyl-[acp] + holo-[acyl-carrier protein] <=> carboxyacetyl-[acyl-carrier protein] + palmitoyl-[acyl-carrier protein]  (intracellular)
   Genes: LMOG_01011